Cardiolipin Biosynthesis CL(a-13:0/i-18:0/i-21:0/i-22:0) (SMP0047475, PW048381)

Organism: Homo sapiens
Category: Disease

Description
Cardiolipin (CL) is an important component of the inner mitochondrial membrane where it constitutes about 20% of the total lipid composition. It is essential for the optimal function of numerous enzymes that are involved in mitochondrial energy metabolism. (Wikipedia) Cardiolipin biosynthesis occurs mainly in the mitochondria, but there also exists an alternative synthesis route for CDP-diacylglycerol that takes place in the endoplasmic reticulum. This second route may supplement this pathway. All membrane-localized enzymes are coloured dark green in the image. First, dihydroxyacetone phosphate (or glycerone phosphate) from glycolysis is used by the cytosolic enzyme glycerol-3-phosphate dehydrogenase [NAD(+)] to synthesize sn-glycerol 3-phosphate. Second, the mitochondrial outer membrane enzyme glycerol-3-phosphate acyltransferase esterifies an acyl-group to the sn-1 position of sn-glycerol 3-phosphate to form 1-acyl-sn-glycerol 3-phosphate (lysophosphatidic acid or LPA). Third, the enzyme 1-acyl-sn-glycerol-3-phosphate acyltransferase converts LPA into phosphatidic acid (PA or 1,2-diacyl-sn-glycerol 3-phosphate) by esterifying an acyl-group to the sn-2 position of the glycerol backbone. PA is then transferred to the inner mitochondrial membrane to continue cardiolipin synthesis. Fourth, magnesium-dependent phosphatidate cytidylyltransferase catalyzes the conversion of PA into CDP-diacylglycerol. Fifth, CDP-diacylglycerol--glycerol-3-phosphate 3-phosphatidyltransferase synthesizes phosphatidylglycerophosphate (PGP). Sixth, phosphatidylglycerophosphatase and protein-tyrosine phosphatase dephosphorylates PGP to form phosphatidylglycerol (PG). Last, cardiolipin synthase catalyzes the synthesis of cardiolipin by transferring a phosphatidyl group from a second CDP-diacylglycerol to PG. It requires a divalent metal cation cofactor. Newly synthesized cardiolipins undergo remodeling, a process carried out by the enzyme tafazzin. A mutated tafazzin gene disrupts this post-synthetic remodeling and causes Barth syndrome (BTHS), an X-linked human disease (PMID: 16973164). BTHS patients seem to lack acyl specificity and consequently, many potential cardiolipin species can exist (PMID: 16226238).

Reactions
1. NADH + Dihydroxyacetone phosphate + Hydrogen Ion => NAD + Glycerol 3-phosphate; catalysed by Glycerol-3-phosphate dehydrogenase [NAD(+)], cytoplasmic (GPD1)
2. Anteisotridecanoyl-CoA + Glycerol 3-phosphate => Coenzyme A + LPA(a-13:0/0:0); catalysed by Glycerol-3-phosphate acyltransferase 1, mitochondrial (GPAM)
3. Isooctadecanoyl-CoA + LPA(a-13:0/0:0) => Coenzyme A + PA(a-13:0/i-18:0); catalysed by 1-acyl-sn-glycerol-3-phosphate acyltransferase epsilon (AGPAT5)
4. Cytidine triphosphate + PA(a-13:0/i-18:0) => CDP-DG(a-13:0/i-18:0) + Pyrophosphate; catalysed by Phosphatidate cytidylyltransferase 2 (CDS2); EC 2.7.7.41
5. CDP-DG(a-13:0/i-18:0) + Glycerol 3-phosphate => Cytidine monophosphate + PGP(a-13:0/i-18:0); catalysed by CDP-diacylglycerol--glycerol-3-phosphate 3-phosphatidyltransferase, mitochondrial (PGS1); EC 2.7.8.5
6. Water + PGP(a-13:0/i-18:0) => PG(a-13:0/i-18:0) + Phosphate; catalysed by Phosphatidylglycerophosphatase and protein-tyrosine phosphatase 1 (PTPMT1)
7. PG(a-13:0/i-18:0) + CDP-DG(i-21:0/i-22:0) => Cytidine monophosphate + CL(a-13:0/i-18:0/i-21:0/i-22:0); catalysed by Cardiolipin synthase (CRLS1)

Linked pathways
Glycolysis via Dihydroxyacetone phosphate

Proteins
Phosphatidate cytidylyltransferase 2 (CDS2, O95674); Cardiolipin synthase (CRLS1, Q9UJA2); CDP-diacylglycerol--glycerol-3-phosphate 3-phosphatidyltransferase, mitochondrial (PGS1, Q32NB8); Glycerol-3-phosphate acyltransferase 1, mitochondrial (GPAM, Q9HCL2); Glycerol-3-phosphate dehydrogenase [NAD(+)], cytoplasmic (GPD1, P21695); Phosphatidylglycerophosphatase and protein-tyrosine phosphatase 1 (PTPMT1, Q8WUK0); 1-acyl-sn-glycerol-3-phosphate acyltransferase epsilon (AGPAT5, Q9NUQ2)

Metabolites
Anteisotridecanoyl-CoA; CDP-DG(a-13:0/i-18:0); CDP-DG(i-21:0/i-22:0); CL(a-13:0/i-18:0/i-21:0/i-22:0); Coenzyme A; Cytidine monophosphate; Cytidine triphosphate; Dihydroxyacetone phosphate; Glycerol 3-phosphate; Hydrogen Ion; Isooctadecanoyl-CoA; LPA(a-13:0/0:0); NAD; NADH; PA(a-13:0/i-18:0); PG(a-13:0/i-18:0); PGP(a-13:0/i-18:0); Phosphate; Pyrophosphate; Water

References
PMID 16678169, PMID 21173190, PMID 22409430, PMID 18238778, PMID 16460752, PMID 24549054, PMID 7772607, PMID 14702039, PMID 17974005